Glycerophospholipid metabolism in Listeria monocytogenes (part 2 of 2)
Subsystem of Listeria_monocytogenes_SLCC_2378 (opencobra/cobratoolbox), a genome-scale metabolic model of Listeria monocytogenes. It holds 164 reactions and 19 genes.

85. anteisoheptadecanoyl-Diacylglycerol kinase (IAHDGK)
   ATP + 1,2-Dianteisoheptadecanoyl-sn-glycerol → proton + ADP + 1,2-dianteisoheptadecanoyl-sn-glycerol 3-phosphate (14-methyl-hexadecanoyl, anteiso-C17)  (cytosol)
   Genes: 879088.6.peg.1485

86. isotetradecanoyl-glycerol-3-phosphate O-acyltransferase (G3PATI14)
   proton + fa1coa,Iso-C14:0 CoA Isotetradecanoyl-CoA + Glycerol 3-phosphate → Coenzyme A + 1-isotetradecanoyl-sn-glycerol 3-phosphate (12-methyl-tridecanoyl, iso-C14)  (cytosol)
   Genes: 879088.6.peg.1304 and (879088.6.peg.1834 or 879088.6.peg.1835)

87. isotetradecanoyl-1-acylglycerol-3-phosphate O-acyltransferase (ACOAAGPATI14)
   fa1coa,Iso-C14:0 CoA Isotetradecanoyl-CoA + 1-isotetradecanoyl-sn-glycerol 3-phosphate (12-methyl-tridecanoyl, iso-C14) → proton + Coenzyme A + 1,2-diisotetradecanoyl-sn-glycerol 3-phosphate (12-methyl-tridecanoyl, iso-C14)  (cytosol)
   Genes: 879088.6.peg.1668

88. isotetradecanoyl-phosphatidate cytidylyltransferase (DASYNI14)
   proton + 1,2-diisotetradecanoyl-sn-glycerol 3-phosphate (12-methyl-tridecanoyl, iso-C14) + CTP → Diphosphate + CDP-1,2-diisotetradecanoylglycerol (12-methyl-tridecanoyl, iso-C14)  (cytosol)
   Genes: 879088.6.peg.1336

89. isotetradecanoyl-CDPdiacylglycerolsn-glycerol-3-phosphate 3-phosphatidyltransferase (PGSAI14)
   CDP-1,2-diisotetradecanoylglycerol (12-methyl-tridecanoyl, iso-C14) + Glycerol 3-phosphate → proton + CMP + Phosphatidylglycerophosphate (12-methyltridecanoyl, iso-C14)  (cytosol)
   Genes: 879088.6.peg.1417

90. isopentadecanoyl-glycerol-3-phosphate O-acyltransferase (G3PATI15)
   proton + fa3coa,Iso-C15:0 CoA Isopentadecanoyl-CoA + Glycerol 3-phosphate → Coenzyme A + 1-isopentadecanoyl-sn-glycerol 3-phosphate (13-methyl-tetradecanoyl, iso-C15)  (cytosol)
   Genes: 879088.6.peg.1304 and (879088.6.peg.1834 or 879088.6.peg.1835)

91. isopentadecanoyl-1-acylglycerol-3-phosphate O-acyltransferase (ACOAAGPATI15)
   fa3coa,Iso-C15:0 CoA Isopentadecanoyl-CoA + 1-isopentadecanoyl-sn-glycerol 3-phosphate (13-methyl-tetradecanoyl, iso-C15) → proton + Coenzyme A + 1,2-diisopentadecanoyl-sn-glycerol 3-phosphate (13-methyl-tetradecanoyl, iso-C15)  (cytosol)
   Genes: 879088.6.peg.1668

92. isopentadecanoyl-phosphatidate cytidylyltransferase (DASYNI15)
   proton + 1,2-diisopentadecanoyl-sn-glycerol 3-phosphate (13-methyl-tetradecanoyl, iso-C15) + CTP → Diphosphate + CDP-1,2-diisopentadecanoylglycerol (13-methyl-tetradecanoyl, iso-C15)  (cytosol)
   Genes: 879088.6.peg.1336

93. isopentadecanoyl-CDPdiacylglycerolsn-glycerol-3-phosphate 3-phosphatidyltransferase (PGSAI15)
   CDP-1,2-diisopentadecanoylglycerol (13-methyl-tetradecanoyl, iso-C15) + Glycerol 3-phosphate → proton + CMP + Phosphatidylglycerophosphate (13-methyltetradecanoyl, iso-C15)  (cytosol)
   Genes: 879088.6.peg.1417

94. isohexadecanoyl-glycerol-3-phosphate O-acyltransferase (G3PATI16)
   proton + fa6coa,Iso-C16:0 CoA Isohexadecanoyl-CoA + Glycerol 3-phosphate → Coenzyme A + 1-isohexadecanoyl-sn-glycerol 3-phosphate (14-methyl-pentadecanoyl, iso-C16)  (cytosol)
   Genes: 879088.6.peg.1304 and (879088.6.peg.1834 or 879088.6.peg.1835)

95. isohexadecanoyl-1-acylglycerol-3-phosphate O-acyltransferase (ACOAAGPATI16)
   fa6coa,Iso-C16:0 CoA Isohexadecanoyl-CoA + 1-isohexadecanoyl-sn-glycerol 3-phosphate (14-methyl-pentadecanoyl, iso-C16) → proton + Coenzyme A + 1,2-diisohexadecanoyl-sn-glycerol 3-phosphate (14-methyl-pentadecanoyl, iso-C16)  (cytosol)
   Genes: 879088.6.peg.1668

96. isohexadecanoyl-phosphatidate cytidylyltransferase (DASYNI16)
   proton + 1,2-diisohexadecanoyl-sn-glycerol 3-phosphate (14-methyl-pentadecanoyl, iso-C16) + CTP → Diphosphate + CDP-1,2-diisohexadecanoylglycerol (14-methyl-pentadecanoyl, iso-C16)  (cytosol)
   Genes: 879088.6.peg.1336

97. isohexadecanoyl-CDPdiacylglycerolsn-glycerol-3-phosphate 3-phosphatidyltransferase (PGSAI16)
   CDP-1,2-diisohexadecanoylglycerol (14-methyl-pentadecanoyl, iso-C16) + Glycerol 3-phosphate → proton + CMP + Phosphatidylglycerophosphate (14-methylpentadecanoyl, iso-C16)  (cytosol)
   Genes: 879088.6.peg.1417

98. isoheptadecanoyl-glycerol-3-phosphate O-acyltransferase (G3PATI17)
   fa11coa, Iso-C17:0 CoA Isoheptadecanoyl-CoA + Glycerol 3-phosphate → Coenzyme A + 1-isoheptadecanoyl-sn-glycerol 3-phosphate (15-methyl-hexadecanoyl, iso-C17)  (cytosol)
   Genes: 879088.6.peg.1304 and (879088.6.peg.1834 or 879088.6.peg.1835)

99. isoheptadecanoyl-1-acylglycerol-3-phosphate O-acyltransferase (ACOAAGPATI17)
   fa11coa, Iso-C17:0 CoA Isoheptadecanoyl-CoA + 1-isoheptadecanoyl-sn-glycerol 3-phosphate (15-methyl-hexadecanoyl, iso-C17) → Coenzyme A + 1,2-diisoheptadecanoyl-sn-glycerol 3-phosphate (15-methyl-hexadecanoyl, iso-C17)  (cytosol)
   Genes: 879088.6.peg.1668

100. isoheptadecanoyl-phosphatidate cytidylyltransferase (DASYNI17)
   proton + 1,2-diisoheptadecanoyl-sn-glycerol 3-phosphate (15-methyl-hexadecanoyl, iso-C17) + CTP → Diphosphate + CDP-1,2-diisoheptadecanoylglycerol (15-methyl-hexadecanoyl, iso-C17)  (cytosol)
   Genes: 879088.6.peg.1336

101. isoheptadecanoyl-CDPdiacylglycerolsn-glycerol-3-phosphate 3-phosphatidyltransferase (PGSAI17)
   CDP-1,2-diisoheptadecanoylglycerol (15-methyl-hexadecanoyl, iso-C17) + Glycerol 3-phosphate → proton + CMP + Phosphatidylglycerophosphate (15-methyl-hexadecanoyl, iso-C17)  (cytosol)
   Genes: 879088.6.peg.1417

102. isoheptadecanoyl-Phosphatidylglycerophosphate phosphohydrolase (PGPPI17)
   Water + Phosphatidylglycerophosphate (15-methyl-hexadecanoyl, iso-C17) → hydrogenphosphate + Phosphatidylglycerol (15-methyl-hexadecanoyl, iso-C17)  (cytosol)

103. isoheptadecanoyl-CDPdiacylglycerol-serine O-phosphatidyltransferase (PSSAI17)
   CDP-1,2-diisoheptadecanoylglycerol (15-methyl-hexadecanoyl, iso-C17) + L-serine → proton + CMP + Phosphatidylserine (15-methyl-hexadecanoyl, iso-C17)  (cytosol)

104. isoheptadecanoyl-phosphatidylserine decarboxylase (PSDI17)
   proton + Phosphatidylserine (15-methyl-hexadecanoyl, iso-C17) → carbon dioxide + Phosphatidylethanolamine (15-methyl-hexadecanoyl, iso-C17)  (cytosol)

105. isoheptadecanoyl-phosphatidic acid phosphatase (PAI17P)
   Water + 1,2-diisoheptadecanoyl-sn-glycerol 3-phosphate (15-methyl-hexadecanoyl, iso-C17) → hydrogenphosphate + 1,2-Diisoheptadecanoyl-sn-glycerol  (cytosol)

106. isoheptadecanoyl-Diacylglycerol kinase (IHDGK)
   ATP + 1,2-Diisoheptadecanoyl-sn-glycerol → proton + ADP + 1,2-diisoheptadecanoyl-sn-glycerol 3-phosphate (15-methyl-hexadecanoyl, iso-C17)  (cytosol)
   Genes: 879088.6.peg.1485

107. glycerol-3-phosphate cytidylyltransferase (G3PCT), EC 2.7.7.39
   proton + CTP + Glycerol 3-phosphate → Diphosphate + CDPglycerol  (cytosol)
   Genes: 879088.6.peg.1111

108. glycerol-3-phosphate dehydrogenase (NAD) (G3PD1), EC 1.1.1.8, 1.1.1.94
   Nicotinamide adenine dinucleotide + Glycerol 3-phosphate ⇌ proton + Nicotinamide adenine dinucleotide - reduced + Dihydroxyacetone phosphate  (cytosol)
   Genes: 879088.6.peg.1961

109. glycerol-3-phosphate dehydrogenase (NADP) (G3PD2), EC 1.1.1.94
   Nicotinamide adenine dinucleotide phosphate + Glycerol 3-phosphate ⇌ proton + Nicotinamide adenine dinucleotide phosphate - reduced + Dihydroxyacetone phosphate  (cytosol)
   Genes: 879088.6.peg.1961

110. glycerol 3 phosphate dehydrogenase FAD (G3PD8)
   Flavin adenine dinucleotide oxidized + Glycerol 3-phosphate ⇌ Flavin adenine dinucleotide reduced + Dihydroxyacetone phosphate  (cytosol)
   Genes: 879088.6.peg.1313

111. glycerol-3-phosphate dehydrogenase (ubiquinone-8) (G3PD5)
   Ubiquinone-8 + Glycerol 3-phosphate → Ubiquinol-8 + Dihydroxyacetone phosphate  (cytosol)
   Genes: 879088.6.peg.1313

112. glycerol-3-phosphate dehydrogenase (menaquinone-8) (G3PD6)
   Menaquinone 8 + Glycerol 3-phosphate → Menaquinol 8 + Dihydroxyacetone phosphate  (cytosol)
   Genes: 879088.6.peg.1313

113. glycerol-3-phosphate dehydrogenase (demethylmenaquinone-8) (G3PD7), EC 1.1.99.5
   2-Demethylmenaquinone 8 + Glycerol 3-phosphate → Dihydroxyacetone phosphate + 2-Demethylmenaquinol 8  (cytosol)
   Genes: 879088.6.peg.1313

114. Phosphatidylserine syntase (n-C18:0) (PSSA180), EC 2.7.8.8
   CDP-1,2-dioctadecanoylglycerol + L-serine → proton + CMP + phosphatidylserine (dioctadecanoyl, n-C18:0)  (cytosol)

115. Phosphatidylserine decarboxylase (n-C18:0) (PSD180), EC 4.1.1.65
   proton + phosphatidylserine (dioctadecanoyl, n-C18:0) → carbon dioxide + phosphatidylethanolamine (dioctadecanoyl, n-C18:0)  (cytosol)

116. apolipoprotein N acyl transferase (APAT)
   Water + Acetyl-CoA + 2,3,4,5-Tetrahydrodipicolinate ⇌ Coenzyme A + N Acetyl L 2 amino 6 oxopimelate  (cytosol)
   Genes: 879088.6.peg.1036

117. diacylglycerol kinase (n-C12:0) (DAGK120)
   ATP + 1,2-Diacyl-sn-glycerol (didodecanoyl, n-C12:0) → proton + ADP + 1,2-didodecanoyl-sn-glycerol 3-phosphate  (cytosol)
   Genes: 879088.6.peg.1485

118. diacylglycerol kinase (n-C14:0) (DAGK140)
   ATP + 1,2-Diacyl-sn-glycerol (ditetradecanoyl, n-C14:0) → proton + ADP + 1,2-ditetradecanoyl-sn-glycerol 3-phosphate  (cytosol)
   Genes: 879088.6.peg.1485

119. diacylglycerol kinase (n-C14:1) (DAGK141)
   ATP + 1,2-Diacyl-sn-glycerol (ditetradec-7-enoyl, n-C14:1) → proton + ADP + 1,2-ditetradec-7-enoyl-sn-glycerol 3-phosphate  (cytosol)
   Genes: 879088.6.peg.1485

120. diacylglycerol kinase (n-C16:0) (DAGK160), EC 2.7.1.107
   ATP + 1,2-Diacyl-sn-glycerol (dihexadecanoyl, n-C16:0) → proton + ADP + 1,2-dihexadecanoyl-sn-glycerol 3-phosphate  (cytosol)
   Genes: 879088.6.peg.1485

121. diacylglycerol kinase (n-C16:1) (DAGK161)
   ATP + 1,2-Diacyl-sn-glycerol (dihexadec-9-enoyl, n-C16:1) → proton + ADP + 1,2-dihexadec-9-enoyl-sn-glycerol 3-phosphate  (cytosol)
   Genes: 879088.6.peg.1485

122. diacylglycerol kinase (n-C18:1) (DAGK181)
   ATP + 1,2-Diacyl-sn-glycerol (dioctadec-11-enoyl, n-C18:1) → proton + ADP + 1,2-dioctadec-11-enoyl-sn-glycerol 3-phosphate  (cytosol)
   Genes: 879088.6.peg.1485

123. Glycerophosphodiester phosphodiesterase (Glycerophosphocholine) (GPDDA1), EC 3.1.4.2, 3.1.4.46
   Water + sn-Glycero-3-phosphocholine → proton + Choline + Glycerol 3-phosphate  (cytosol)
   Genes: 879088.6.peg.646 or 879088.6.peg.1312

124. anteisopentadecanoyl-Diacylglycerol kinase (IAPDGK)
   ATP + 1,2-Dianteisopentadecanoyl-sn-glycerol → proton + ADP + 1,2-dianteisopentadecanoyl-sn-glycerol 3-phosphate (12-methyl-tetradecanoyl, anteiso-C15)  (cytosol)
   Genes: 879088.6.peg.1485

125. isohexadecanoyl-Diacylglycerol kinase (IHXDGK)
   ATP + 1,2-Diisohexadecanoyl-sn-glycerol → proton + ADP + 1,2-diisohexadecanoyl-sn-glycerol 3-phosphate (14-methyl-pentadecanoyl, iso-C16)  (cytosol)
   Genes: 879088.6.peg.1485

126. isopentadecanoyl-Diacylglycerol kinase (IPDGK)
   ATP + 1,2-Diisopentadecanoyl-sn-glycerol → proton + ADP + 1,2-diisopentadecanoyl-sn-glycerol 3-phosphate (13-methyl-tetradecanoyl, iso-C15)  (cytosol)
   Genes: 879088.6.peg.1485

127. isotetradecanoyl-Diacylglycerol kinase (ITDGK)
   ATP + 1,2-Diisotetradecanoyl-sn-glycerol → proton + ADP + 1,2-diisotetradecanoyl-sn-glycerol 3-phosphate (12-methyl-tridecanoyl, iso-C14)  (cytosol)
   Genes: 879088.6.peg.1485

128. Lysophospholipase L1 (2-acylglycerophosphoethanolamine, n-C12:0) (LPLIPAL1E120)
   Water + 1-Acyl-sn-glycero-3-phosphoethanolamine (n-C12:0) → proton + laurate + sn-Glycero-3-phosphoethanolamine  (cytosol)
   Genes: 879088.6.peg.1278

129. Glycerophosphodiester phosphodiesterase (Glycerophosphoethanolamine) (GPDDA2), EC 3.1.4.2, 3.1.4.46
   Water + sn-Glycero-3-phosphoethanolamine → proton + Ethanolamine + Glycerol 3-phosphate  (cytosol)
   Genes: 879088.6.peg.646 or 879088.6.peg.1312

130. Lysophospholipase L1 (2-acylglycerophosphoethanolamine, n-C14:0) (LPLIPAL1E140)
   Water + 1-Acyl-sn-glycero-3-phosphoethanolamine (n-C14:0) → proton + tetradecanoate (n-C14:0) + sn-Glycero-3-phosphoethanolamine  (cytosol)
   Genes: 879088.6.peg.1278

131. Lysophospholipase L1 (2-acylglycerophosphoethanolamine, n-C14:1) (LPLIPAL1E141)
   Water + 1-Acyl-sn-glycero-3-phosphoethanolamine (n-C14:1) → proton + sn-Glycero-3-phosphoethanolamine + tetradecenoate (n-C14:1)  (cytosol)
   Genes: 879088.6.peg.1278

132. Lysophospholipase L1 (2-acylglycerophosphoethanolamine, n-C16:0) (LPLIPAL1E160)
   Water + 1-Acyl-sn-glycero-3-phosphoethanolamine (n-C16:0) → proton + Hexadecanoate (n-C16:0) + sn-Glycero-3-phosphoethanolamine  (cytosol)
   Genes: 879088.6.peg.1278

133. Lysophospholipase L1 (2-acylglycerophosphoethanolamine, n-C16:1) (LPLIPAL1E161)
   Water + 1-Acyl-sn-glycero-3-phosphoethanolamine (n-C16:1) → proton + Hexadecenoate (n-C16:1) + sn-Glycero-3-phosphoethanolamine  (cytosol)
   Genes: 879088.6.peg.1278

134. Lysophospholipase L1 (2-acylglycerophosphoethanolamine, n-C18:0) (LPLIPAL1E180)
   Water + 1-Acyl-sn-glycero-3-phosphoethanolamine (n-C18:0) → proton + octadecanoate (n-C18:0) + sn-Glycero-3-phosphoethanolamine  (cytosol)
   Genes: 879088.6.peg.1278

135. Lysophospholipase L1 (2-acylglycerophosphoethanolamine, n-C18:1) (LPLIPAL1E181)
   Water + 1-Acyl-sn-glycero-3-phosphoethanolamine (n-C18:1) → proton + octadecenoate (n-C18:1) + sn-Glycero-3-phosphoethanolamine  (cytosol)
   Genes: 879088.6.peg.1278

136. Lysophospholipase L1 (2-acylglycerophosphoglycerol, n-C12:0) (LPLIPAL1G120)
   Water + 1-Acyl-sn-glycero-3-phosphoglycerol (n-C12:0) → proton + laurate + Glycerophosphoglycerol  (cytosol)
   Genes: 879088.6.peg.1278

137. Glycerophosphodiester phosphodiesterase (Glycerophosphoglycerol) (GPDDA4), EC 3.1.4.46
   Water + Glycerophosphoglycerol → proton + Glycerol + Glycerol 3-phosphate  (cytosol)
   Genes: 879088.6.peg.646 or 879088.6.peg.1312

138. Lysophospholipase L1 (2-acylglycerophosphoglycerol, n-C14:0) (LPLIPAL1G140)
   Water + 1-Acyl-sn-glycero-3-phosphoglycerol (n-C14:0) → proton + tetradecanoate (n-C14:0) + Glycerophosphoglycerol  (cytosol)
   Genes: 879088.6.peg.1278

139. Lysophospholipase L1 (2-acylglycerophosphoglycerol, n-C14:1) (LPLIPAL1G141)
   Water + 1-Acyl-sn-glycero-3-phosphoglycerol (n-C14:1) → proton + Glycerophosphoglycerol + tetradecenoate (n-C14:1)  (cytosol)
   Genes: 879088.6.peg.1278

140. Lysophospholipase L1 (2-acylglycerophosphoglycerol, n-C16:0) (LPLIPAL1G160)
   Water + 1-Acyl-sn-glycero-3-phosphoglycerol (n-C16:0) → proton + Hexadecanoate (n-C16:0) + Glycerophosphoglycerol  (cytosol)
   Genes: 879088.6.peg.1278

141. Lysophospholipase L1 (2-acylglycerophosphoglycerol, n-C16:1) (LPLIPAL1G161)
   Water + 1-Acyl-sn-glycero-3-phosphoglycerol (n-C16:1) → proton + Hexadecenoate (n-C16:1) + Glycerophosphoglycerol  (cytosol)
   Genes: 879088.6.peg.1278

142. Lysophospholipase L1 (2-acylglycerophosphoglycerol, n-C18:0) (LPLIPAL1G180)
   Water + 1-Acyl-sn-glycero-3-phosphoglycerol (n-C18:0) → proton + octadecanoate (n-C18:0) + Glycerophosphoglycerol  (cytosol)
   Genes: 879088.6.peg.1278

143. Lysophospholipase L1 (2-acylglycerophosphoglycerol, n-C18:1) (LPLIPAL1G181)
   Water + 1-Acyl-sn-glycero-3-phosphoglycerol (n-C18:1) → proton + octadecenoate (n-C18:1) + Glycerophosphoglycerol  (cytosol)
   Genes: 879088.6.peg.1278

144. Lysophospholipase L2 (2-acylglycerophosphotidate, n-C12:0) (LPLIPAL2A120), EC 3.1.1.5
   Water + 2-dodecanoyl-sn-glycerol 3-phosphate → 2 proton + laurate + Glycerol 3-phosphate  (cytosol)
   Genes: 879088.6.peg.1278

145. Lysophospholipase L2 (2-acylglycerophosphotidate, n-C14:0) (LPLIPAL2A140), EC 3.1.1.5
   Water + 2-tetradecanoyl-sn-glycerol 3-phosphate → 2 proton + tetradecanoate (n-C14:0) + Glycerol 3-phosphate  (cytosol)
   Genes: 879088.6.peg.1278

146. Lysophospholipase L2 (2-acylglycerophosphotidate, n-C14:1) (LPLIPAL2A141), EC 3.1.1.5
   Water + 2-tetradec-7-enoyl-sn-glycerol 3-phosphate → 2 proton + Glycerol 3-phosphate + tetradecenoate (n-C14:1)  (cytosol)
   Genes: 879088.6.peg.1278

147. Lysophospholipase L2 (2-acylglycerophosphotidate, n-C16:0) (LPLIPAL2A160), EC 3.1.1.5
   Water + 2-hexadecanoyl-sn-glycerol 3-phosphate → 2 proton + Hexadecanoate (n-C16:0) + Glycerol 3-phosphate  (cytosol)
   Genes: 879088.6.peg.1278

148. Lysophospholipase L2 (2-acylglycerophosphotidate, n-C16:1) (LPLIPAL2A161)
   Water + 2-hexadec-9-enoyl-sn-glycerol 3-phosphate → 2 proton + Hexadecenoate (n-C16:1) + Glycerol 3-phosphate  (cytosol)
   Genes: 879088.6.peg.1278

149. Lysophospholipase L2 (2-acylglycerophosphotidate, n-C18:0) (LPLIPAL2A180), EC 3.1.1.5
   Water + 2-octadecanoyl-sn-glycerol 3-phosphate → 2 proton + octadecanoate (n-C18:0) + Glycerol 3-phosphate  (cytosol)
   Genes: 879088.6.peg.1278

150. Lysophospholipase L2 (2-acylglycerophosphotidate, n-C18:1) (LPLIPAL2A181)
   Water + 2-octadec-11-enoyl-sn-glycerol 3-phosphate → 2 proton + octadecenoate (n-C18:1) + Glycerol 3-phosphate  (cytosol)
   Genes: 879088.6.peg.1278

151. Lysophospholipase L2 (2-acylglycerophosphoethanolamine, n-C12:0) (LPLIPAL2E120)
   Water + 2-Acyl-sn-glycero-3-phosphoethanolamine (n-C12:0) → proton + laurate + sn-Glycero-3-phosphoethanolamine  (cytosol)
   Genes: 879088.6.peg.1278

152. Lysophospholipase L2 (2-acylglycerophosphoethanolamine, n-C14:0) (LPLIPAL2E140)
   Water + 2-Acyl-sn-glycero-3-phosphoethanolamine (n-C14:0) → proton + tetradecanoate (n-C14:0) + sn-Glycero-3-phosphoethanolamine  (cytosol)
   Genes: 879088.6.peg.1278

153. Lysophospholipase L2 (2-acylglycerophosphoethanolamine, n-C14:1) (LPLIPAL2E141)
   Water + 2-Acyl-sn-glycero-3-phosphoethanolamine (n-C14:1) → proton + sn-Glycero-3-phosphoethanolamine + tetradecenoate (n-C14:1)  (cytosol)
   Genes: 879088.6.peg.1278

154. Lysophospholipase L2 (2-acylglycerophosphoethanolamine, n-C16:0) (LPLIPAL2E160), EC 3.1.1.5
   Water + 2-Acyl-sn-glycero-3-phosphoethanolamine (n-C16:0) → proton + Hexadecanoate (n-C16:0) + sn-Glycero-3-phosphoethanolamine  (cytosol)
   Genes: 879088.6.peg.1278

155. Lysophospholipase L2 (2-acylglycerophosphoethanolamine, n-C16:1) (LPLIPAL2E161)
   Water + 2-Acyl-sn-glycero-3-phosphoethanolamine (n-C16:1) → proton + Hexadecenoate (n-C16:1) + sn-Glycero-3-phosphoethanolamine  (cytosol)
   Genes: 879088.6.peg.1278

156. Lysophospholipase L2 (2-acylglycerophosphoethanolamine, n-C18:0) (LPLIPAL2E180), EC 3.1.1.5
   Water + 2-Acyl-sn-glycero-3-phosphoethanolamine (n-C18:0) → proton + octadecanoate (n-C18:0) + sn-Glycero-3-phosphoethanolamine  (cytosol)
   Genes: 879088.6.peg.1278

157. Lysophospholipase L2 (2-acylglycerophosphoethanolamine, n-C18:1) (LPLIPAL2E181)
   Water + 2-Acyl-sn-glycero-3-phosphoethanolamine (n-C18:1) → proton + octadecenoate (n-C18:1) + sn-Glycero-3-phosphoethanolamine  (cytosol)
   Genes: 879088.6.peg.1278

158. Lysophospholipase L2 (2-acylglycerophosphoglycerol, n-C12:0) (LPLIPAL2G120)
   Water + 2-Acyl-sn-glycero-3-phosphoglycerol (n-C12:0) → proton + laurate + Glycerophosphoglycerol  (cytosol)
   Genes: 879088.6.peg.1278

159. Lysophospholipase L2 (2-acylglycerophosphoglycerol, n-C14:0) (LPLIPAL2G140)
   Water + 2-Acyl-sn-glycero-3-phosphoglycerol (n-C14:0) → proton + tetradecanoate (n-C14:0) + Glycerophosphoglycerol  (cytosol)
   Genes: 879088.6.peg.1278

160. Lysophospholipase L2 (2-acylglycerophosphoglycerol, n-C14:1) (LPLIPAL2G141)
   Water + 2-Acyl-sn-glycero-3-phosphoglycerol (n-C14:1) → proton + Glycerophosphoglycerol + tetradecenoate (n-C14:1)  (cytosol)
   Genes: 879088.6.peg.1278

161. Lysophospholipase L2 (2-acylglycerophosphoglycerol, n-C16:0) (LPLIPAL2G160)
   Water + 2-Acyl-sn-glycero-3-phosphoglycerol (n-C16:0) → proton + Hexadecanoate (n-C16:0) + Glycerophosphoglycerol  (cytosol)
   Genes: 879088.6.peg.1278

162. Lysophospholipase L2 (2-acylglycerophosphoglycerol, n-C16:1) (LPLIPAL2G161)
   Water + 2-Acyl-sn-glycero-3-phosphoglycerol (n-C16:1) → proton + Hexadecenoate (n-C16:1) + Glycerophosphoglycerol  (cytosol)
   Genes: 879088.6.peg.1278

163. Lysophospholipase L2 (2-acylglycerophosphoglycerol, n-C18:0) (LPLIPAL2G180)
   Water + 2-Acyl-sn-glycero-3-phosphoglycerol (n-C18:0) → proton + octadecanoate (n-C18:0) + Glycerophosphoglycerol  (cytosol)
   Genes: 879088.6.peg.1278

164. Lysophospholipase L2 (2-acylglycerophosphoglycerol, n-C18:1) (LPLIPAL2G181)
   Water + 2-Acyl-sn-glycero-3-phosphoglycerol (n-C18:1) → proton + octadecenoate (n-C18:1) + Glycerophosphoglycerol  (cytosol)
   Genes: 879088.6.peg.1278